Cardiolipin Biosynthesis CL(i-13:0/i-16:0/a-25:0/i-22:0) (SMP0058293, PW059218)

Organism: Homo sapiens
Category: Disease

Summary:
Cardiolipin (CL) is an important component of the inner mitochondrial membrane where it constitutes about 20% of the total lipid composition. It is essential for the optimal function of numerous enzymes that are involved in mitochondrial energy metabolism. (Wikipedia) Cardiolipin biosynthesis occurs mainly in the mitochondria, but there also exists an alternative synthesis route for CDP-diacylglycerol that takes place in the endoplasmic reticulum. This second route may supplement this pathway. All membrane-localized enzymes are coloured dark green in the image. First, dihydroxyacetone phosphate (or glycerone phosphate) from glycolysis is used by the cytosolic enzyme glycerol-3-phosphate dehydrogenase [NAD(+)] to synthesize sn-glycerol 3-phosphate. Second, the mitochondrial outer membrane enzyme glycerol-3-phosphate acyltransferase esterifies an acyl-group to the sn-1 position of sn-glycerol 3-phosphate to form 1-acyl-sn-glycerol 3-phosphate (lysophosphatidic acid or LPA). Third, the enzyme 1-acyl-sn-glycerol-3-phosphate acyltransferase converts LPA into phosphatidic acid (PA or 1,2-diacyl-sn-glycerol 3-phosphate) by esterifying an acyl-group to the sn-2 position of the glycerol backbone. PA is then transferred to the inner mitochondrial membrane to continue cardiolipin synthesis. Fourth, magnesium-dependent phosphatidate cytidylyltransferase catalyzes the conversion of PA into CDP-diacylglycerol. Fifth, CDP-diacylglycerol--glycerol-3-phosphate 3-phosphatidyltransferase synthesizes phosphatidylglycerophosphate (PGP). Sixth, phosphatidylglycerophosphatase and protein-tyrosine phosphatase dephosphorylates PGP to form phosphatidylglycerol (PG). Last, cardiolipin synthase catalyzes the synthesis of cardiolipin by transferring a phosphatidyl group from a second CDP-diacylglycerol to PG. It requires a divalent metal cation cofactor. Newly synthesized cardiolipins undergo remodeling, a process carried out by the enzyme tafazzin. A mutated tafazzin gene disrupts this post-synthetic remodeling and causes Barth syndrome (BTHS), an X-linked human disease (PMID: 16973164). BTHS patients seem to lack acyl specificity and consequently, many potential cardiolipin species can exist (PMID: 16226238).

Proteins:
Phosphatidate cytidylyltransferase 2 (CDS2, O95674); Cardiolipin synthase (CRLS1, Q9UJA2); CDP-diacylglycerol--glycerol-3-phosphate 3-phosphatidyltransferase, mitochondrial (PGS1, Q32NB8); Glycerol-3-phosphate acyltransferase 1, mitochondrial (GPAM, Q9HCL2); Glycerol-3-phosphate dehydrogenase [NAD(+)], cytoplasmic (GPD1, P21695); Phosphatidylglycerophosphatase and protein-tyrosine phosphatase 1 (PTPMT1, Q8WUK0); 1-acyl-sn-glycerol-3-phosphate acyltransferase epsilon (AGPAT5, Q9NUQ2)

Metabolites:
CDP-DG(a-25:0/i-22:0); CDP-DG(i-13:0/i-16:0); CL(i-13:0/i-16:0/a-25:0/i-22:0); Coenzyme A; Cytidine monophosphate; Cytidine triphosphate; Dihydroxyacetone phosphate; Glycerol 3-phosphate; Hydrogen Ion; Isohexadecanoyl-CoA; Isotridecanoyl-CoA; LPA(i-13:0/0:0); NAD; NADH; PA(i-13:0/i-16:0); PG(i-13:0/i-16:0); PGP(i-13:0/i-16:0); Phosphate; Pyrophosphate; Water

Reactions:
1. NADH + Dihydroxyacetone phosphate + Hydrogen Ion => NAD + Glycerol 3-phosphate; enzyme: Glycerol-3-phosphate dehydrogenase [NAD(+)], cytoplasmic (GPD1)
2. Isotridecanoyl-CoA + Glycerol 3-phosphate => Coenzyme A + LPA(i-13:0/0:0); enzyme: Glycerol-3-phosphate acyltransferase 1, mitochondrial (GPAM)
3. LPA(i-13:0/0:0) + Isohexadecanoyl-CoA => Coenzyme A + PA(i-13:0/i-16:0); enzyme: 1-acyl-sn-glycerol-3-phosphate acyltransferase epsilon (AGPAT5)
4. PA(i-13:0/i-16:0) + Cytidine triphosphate => CDP-DG(i-13:0/i-16:0) + Pyrophosphate; enzyme: Phosphatidate cytidylyltransferase 2 (CDS2); EC 2.7.7.41
5. CDP-DG(i-13:0/i-16:0) + Glycerol 3-phosphate => Cytidine monophosphate + PGP(i-13:0/i-16:0); enzyme: CDP-diacylglycerol--glycerol-3-phosphate 3-phosphatidyltransferase, mitochondrial (PGS1); EC 2.7.8.5
6. Water + PGP(i-13:0/i-16:0) => PG(i-13:0/i-16:0) + Phosphate; enzyme: Phosphatidylglycerophosphatase and protein-tyrosine phosphatase 1 (PTPMT1)
7. PG(i-13:0/i-16:0) + CDP-DG(a-25:0/i-22:0) => Cytidine monophosphate + CL(i-13:0/i-16:0/a-25:0/i-22:0); enzyme: Cardiolipin synthase (CRLS1)

Linked pathways:
Glycolysis via Dihydroxyacetone phosphate

References:
PMID 16678169, PMID 21173190, PMID 22409430, PMID 18238778, PMID 16460752, PMID 24549054, PMID 7772607, PMID 14702039, PMID 17974005